Starch and sucrose metabolism in Enterococcus faecium (strain Aus0004)
Subsystem of Path2Models BMID000000141712, a genome-scale metabolic model of Enterococcus faecium (strain Aus0004). It holds 20 reactions and 22 genes.
The model assigns no subsystems; reactions are grouped by the KEGG pathway of their KEGG reaction, so a group may be only a fragment of its pathway. Arrows are two-way because the pipeline did not curate directions.

reaction | equation | compartment | EC | gene rule | PMID
MNXR35757_i: alpha-D-Glucose 6-phosphate ketol-isomerase | beta-D-fructofuranose 6-phosphate(2-) <=> alpha-D-glucose 6-phosphate(2-) | intracellular | 5.3.1.9 | EFAU004_01783 | -
MNXR34277_i: alpha-D-Glucose 1-phosphate 1,6-phosphomutase | alpha-D-glucose 6-phosphate(2-) <=> alpha-D-glucose 1-phosphate(2-) | intracellular | 5.4.2.10, 5.4.2.2, 5.4.2.5, 5.4.2.6, 5.4.2.8 | EFAU004_02002 | -
MNXR37123_i: UTP:alpha-D-glucose-1-phosphate uridylyltransferase | H(+) + diphosphate(3-) + UDP-D-glucose(2-) <=> H(+) + UTP (3-) + alpha-D-glucose 1-phosphate(2-) | intracellular | 2.7.7.9 | EFAU004_02021 | -
MNXR34806_i: sucrose:phosphate alpha-D-glucosyltransferase | sucrose + phosphate <=> beta-D-fructofuranose + alpha-D-glucose 1-phosphate(2-) | intracellular | 2.4.1.7 | EFAU004_02829 | -
MNXR35952_i: ATP:D-fructose 6-phosphotransferase | H(+) + ADP + beta-D-fructofuranose 6-phosphate(2-) <=> beta-D-fructofuranose + ATP | intracellular | 2.7.1.1, 2.7.1.4 | EFAU004_00683 or EFAU004_01835 or EFAU004_02555 | -
MNXR57585_i: Sucrose 6-phosphate fructohydrolase | H2O + Sucrose 6-phosphate <=> beta-D-fructofuranose + alpha-D-glucose 6-phosphate(2-) | intracellular | 3.2.1.26, 3.2.1.- | EFAU004_01829 or EFAU004_01838 | -
MNXR14890_i: ATP:alpha-D-glucose 6-phosphotransferase | H(+) + alpha-D-glucose 6-phosphate(2-) + ADP <=> ATP + alpha-D-glucose | intracellular | 2.7.1.1, 2.7.1.2 | EFAU004_01749 | -
MNXR11052_i: sucrose alpha-glucohydrolase | sucrose + H2O <=> beta-D-fructofuranose + alpha-D-glucose | intracellular | 3.2.1.20, 3.2.1.21, 3.2.1.22, 3.2.1.26, 3.2.1.48 | EFAU004_00916 or EFAU004_01829 or EFAU004_01838 | -
MNXR14508_i: maltose glucohydrolase | maltose + H2O <=> 2 alpha-D-glucose | intracellular | 3.2.1.20 | EFAU004_00916 | -
MNXR14892_i: alpha-D-Glucose 6-phosphate phosphohydrolase | H2O + alpha-D-glucose 6-phosphate(2-) <=> phosphate + alpha-D-glucose | intracellular | 3.1.3.9 | EFAU004_01749 | -
MNXR35715_i: Pectin pectylhydrolase | H2O + a pectin <=> methanol + Pectate | intracellular | 3.1.1.11 | EFAU004_02536 | -
MNXR55962_i: alpha,alpha-Trehalose-6-phosphate phosphoglucohydrolase | H2O + alpha,alpha-trehalose 6-phosphate(2-) <=> D-glucopyranose + beta-D-glucose 6-phosphate(2-) | intracellular | 3.2.1.122, 3.2.1.93 | EFAU004_01280 or EFAU004_00447 | -
MNXR6562_i: beta-D-Glucose 1-phosphate 1,6-phosphomutase | beta-D-glucose 1-phosphate(2-) <=> beta-D-glucose 6-phosphate(2-) | intracellular | 5.4.2.6 | EFAU004_00407 or EFAU004_02820 | -
MNXR59191_i: Maltose-6'-phosphate 6-phosphoglucohydrolase | H2O + maltose 6'-phosphate(2-) <=> D-glucopyranose + beta-D-glucose 6-phosphate(2-) | intracellular | 3.2.1.122 | EFAU004_01280 | -
MNXR14845_i: Maltose:phosphate 1-beta-D-glucosyltransferase | maltose + phosphate <=> D-glucopyranose + beta-D-glucose 1-phosphate(2-) | intracellular | 2.4.1.8 | EFAU004_00408 | -
MNXR59801_i: 1,4-alpha-D-Glucan:1,4-alpha-D-glucan 4-alpha-D-glycosyltransferase | maltose <=> D-glucopyranose + linear maltodextrin | intracellular | 2.4.1.25 | EFAU004_00916 | -
MNXR59190_i: protein-Npi-phospho-L-histidine:sugar phosphotransferase | 2 H(+) + Sucrose 6-phosphate + Protein histidine <=> sucrose + Protein N(pi)-phospho-L-histidine | intracellular | 2.7.1.69 | EFAU004_00634 | -
MNXR15148_i: R02780 | 2 H(+) + alpha,alpha-trehalose 6-phosphate(2-) + Protein histidine <=> alpha,alpha-trehalose + Protein N(pi)-phospho-L-histidine | intracellular | 2.7.1.69 | EFAU004_00179 or EFAU004_00409 or EFAU004_01836 | -
MNXR15560_i: Protein-N(pai)-phosphohistidine:sugar N(pai)-phosphotransferase | 2 H(+) + maltose 6'-phosphate(2-) + Protein histidine <=> maltose + Protein N(pi)-phospho-L-histidine | intracellular | 2.7.1.69 | EFAU004_00409 or EFAU004_01836 | -
MNXR14817_i: D-xylose xylohydrolase | H2O + 1,4-beta-D-Xylan <=> D-xylose + 1,4-beta-D-Xylan | intracellular | 3.2.1.37 | EFAU004_02534 | -